Glycerolipid metabolism in Trichormus variabilis ATCC 29413
Subsystem of Anabaena_variabilis_ATCC_29413_(Anabaena_flos-aquae_UTEX_1444)_SEED_model (kbaseattic/transform), a genome-scale metabolic model of Trichormus variabilis ATCC 29413. It holds 4 reactions and 5 genes.
The model file names no subsystems; reactions are grouped by the subsystem or pathway that their identifiers have in BiGG, VMH, KEGG or MetaCyc, so a group may be only a fragment of its pathway.

1. Glycerol:NAD+ oxidoreductase, EC 1.1.1.6
   NAD + Glycerol <=> H+ + NADH + Glycerone  (cytosol_0)
   Genes: Anabaena_variabilis.CDS.724

2. Glycerol:NAD+ oxidoreductase, EC 1.1.1.1
   NAD + Glycerol <=> H+ + NADH + D-Glyceraldehyde  (cytosol_0)
   Genes: Anabaena_variabilis.CDS.5903

3. D-Glyceraldehyde:NAD+ oxidoreductase, EC 1.2.1.3
   H2O + NAD + D-Glyceraldehyde => 2 H+ + NADH + Glycerate  (cytosol_0)
   Genes: Anabaena_variabilis.CDS.4881 or Anabaena_variabilis.CDS.3291

4. ATP:glycerol 3-phosphotransferase, EC 2.7.1.30
   ATP + Glycerol <=> Glycerol-3-phosphate + ADP  (cytosol_0)
   Genes: Anabaena_variabilis.CDS.6279